Pathway: Metabolic pathways - Bacillus sp. YP1 (part 2 of 8)
KEGG pathway bacy01100
Organism: Bacillus sp. YP1 (Prokaryotes > Bacteria > Bacilli > Bacillus)
Projected from a reference pathway through KEGG orthologs, so not all of it need apply to this organism.

[Methionine salvage pathway (module M00034, complete in this genome)]
Step 11: 4-Methylthio-2-oxobutanoic acid => L-Methionine. L-Glutamine + 4-Methylthio-2-oxobutanoic acid <=> 2-Oxoglutaramate + L-Methionine (R12507, EC 2.6.1.117). Catalysed by L-glutamine---4-(methylsulfanyl)-2-oxobutanoate aminotransferase: QF06_05800.

[Histidine biosynthesis, PRPP => histidine (module M00026, complete in this genome)]
Step 1: 5-Phospho-alpha-D-ribose 1-diphosphate <=> 1-(5-Phospho-D-ribosyl)-ATP. 1-(5-Phospho-D-ribosyl)-ATP + Diphosphate <=> ATP + 5-Phospho-alpha-D-ribose 1-diphosphate (R01071, EC 2.4.2.17). Catalysed by ATP phosphoribosyltransferase: QF06_15845; ATP phosphoribosyltransferase regulatory subunit: QF06_15850.
Step 2: 1-(5-Phospho-D-ribosyl)-ATP <=> Phosphoribosyl-AMP. 1-(5-Phospho-D-ribosyl)-ATP + H2O <=> Phosphoribosyl-AMP + Diphosphate (R04035, EC 3.6.1.31). Catalysed by phosphoribosyl-AMP cyclohydrolase / phosphoribosyl-ATP pyrophosphohydrolase: QF06_15815.
Step 3: Phosphoribosyl-AMP <=> 5-(5-Phospho-D-ribosylaminoformimino)-1-(5-phosphoribosyl)-imidazole-4-carboxamide. Phosphoribosyl-AMP + H2O <=> 5-(5-Phospho-D-ribosylaminoformimino)-1-(5-phosphoribosyl)-imidazole-4-carboxamide (R04037, EC 3.5.4.19). Catalysed by phosphoribosyl-AMP cyclohydrolase / phosphoribosyl-ATP pyrophosphohydrolase: QF06_15815.
Step 4: 5-(5-Phospho-D-ribosylaminoformimino)-1-(5-phosphoribosyl)-imidazole-4-carboxamide <=> N-(5'-Phospho-D-1'-ribulosylformimino)-5-amino-1-(5''-phospho-D-ribosyl)-4-imidazolecarboxamide (R04640, EC 5.3.1.16). Catalysed by phosphoribosylformimino-5-aminoimidazole carboxamide ribotide isomerase: QF06_15825.
Step 5: N-(5'-Phospho-D-1'-ribulosylformimino)-5-amino-1-(5''-phospho-D-ribosyl)-4-imidazolecarboxamide <=> D-erythro-1-(Imidazol-4-yl)glycerol 3-phosphate. N-(5'-Phospho-D-1'-ribulosylformimino)-5-amino-1-(5''-phospho-D-ribosyl)-4-imidazolecarboxamide + L-Glutamine <=> D-erythro-1-(Imidazol-4-yl)glycerol 3-phosphate + 1-(5'-Phosphoribosyl)-5-amino-4-imidazolecarboxamide + L-Glutamate (R04558, EC 4.3.2.10). Catalysed by imidazole glycerol-phosphate synthase subunit HisF: QF06_15820; imidazole glycerol-phosphate synthase subunit HisH: hisH (QF06_15830).
Step 6: D-erythro-1-(Imidazol-4-yl)glycerol 3-phosphate <=> 3-(Imidazol-4-yl)-2-oxopropyl phosphate. D-erythro-1-(Imidazol-4-yl)glycerol 3-phosphate <=> 3-(Imidazol-4-yl)-2-oxopropyl phosphate + H2O (R03457, EC 4.2.1.19). Catalysed by imidazoleglycerol-phosphate dehydratase: QF06_15835.
Step 7: 3-(Imidazol-4-yl)-2-oxopropyl phosphate <=> L-Histidinol phosphate. L-Histidinol phosphate + 2-Oxoglutarate <=> 3-(Imidazol-4-yl)-2-oxopropyl phosphate + L-Glutamate (R03243, EC 2.6.1.9). Catalysed by histidinol-phosphate aminotransferase: QF06_09505.
Step 8: L-Histidinol phosphate <=> L-Histidinol. L-Histidinol phosphate + H2O <=> L-Histidinol + Orthophosphate (R03013, EC 3.1.3.15). Catalysed by histidinol-phosphatase (PHP family): QF06_13015.
Step 9: L-Histidinol <=> L-Histidinal. L-Histidinol + NAD+ <=> L-Histidinal + NADH + H+ (R03012, EC 1.1.1.23). Catalysed by histidinol dehydrogenase: QF06_15840.
Step 10: L-Histidinal <=> L-Histidine. L-Histidinal + H2O + NAD+ <=> L-Histidine + NADH + H+ (R01163, EC 1.1.1.23). Catalysed by histidinol dehydrogenase: QF06_15840.

[Lysine biosynthesis, acetyl-DAP pathway, aspartate => lysine (module M00525, complete in this genome)]
Step 1: L-Aspartate <=> 4-Phospho-L-aspartate. ATP + L-Aspartate <=> ADP + 4-Phospho-L-aspartate (R00480, EC 2.7.2.4). Catalysed by aspartate kinase: QF06_00865, QF06_07430, QF06_12440.
Step 2: 4-Phospho-L-aspartate <=> L-Aspartate 4-semialdehyde. L-Aspartate 4-semialdehyde + Orthophosphate + NADP+ <=> 4-Phospho-L-aspartate + NADPH + H+ (R02291, EC 1.2.1.11). Catalysed by aspartate-semialdehyde dehydrogenase: QF06_07425.
Step 3: L-Aspartate 4-semialdehyde <=> (2S,4S)-4-Hydroxy-2,3,4,5-tetrahydrodipicolinate. L-Aspartate 4-semialdehyde + Pyruvate <=> (2S,4S)-4-Hydroxy-2,3,4,5-tetrahydrodipicolinate + H2O (R10147, EC 4.3.3.7). Catalysed by 4-hydroxy-tetrahydrodipicolinate synthase: QF06_07435.
Step 4: (2S,4S)-4-Hydroxy-2,3,4,5-tetrahydrodipicolinate <=> 2,3,4,5-Tetrahydrodipicolinate. 2,3,4,5-Tetrahydrodipicolinate + NAD+ + H2O <=> (2S,4S)-4-Hydroxy-2,3,4,5-tetrahydrodipicolinate + NADH + H+ (R04198, EC 1.17.1.8). Catalysed by 4-hydroxy-tetrahydrodipicolinate reductase: QF06_09440. Alternatively: 2,3,4,5-Tetrahydrodipicolinate + NADP+ + H2O <=> (2S,4S)-4-Hydroxy-2,3,4,5-tetrahydrodipicolinate + NADPH + H+ (R04199, EC 1.17.1.8). Catalysed by 4-hydroxy-tetrahydrodipicolinate reductase: QF06_09440.
Step 5: 2,3,4,5-Tetrahydrodipicolinate <=> N-Acetyl-L-2-amino-6-oxopimelate. 2,3,4,5-Tetrahydrodipicolinate + Acetyl-CoA + H2O <=> N-Acetyl-L-2-amino-6-oxopimelate + CoA (R04364, EC 2.3.1.89). Catalysed by tetrahydrodipicolinate N-acetyltransferase: QF06_06115.
Step 6: N-Acetyl-L-2-amino-6-oxopimelate <=> N6-Acetyl-LL-2,6-diaminoheptanedioate. N6-Acetyl-LL-2,6-diaminoheptanedioate + 2-Oxoglutarate <=> N-Acetyl-L-2-amino-6-oxopimelate + L-Glutamate (R04467, EC 2.6.1.-). Catalysed by aminotransferase: QF06_06035.
Step 7: N6-Acetyl-LL-2,6-diaminoheptanedioate <=> LL-2,6-Diaminoheptanedioate. N6-Acetyl-LL-2,6-diaminoheptanedioate + H2O <=> Acetate + LL-2,6-Diaminoheptanedioate (R02733, EC 3.5.1.47). Catalysed by N-acetyldiaminopimelate deacetylase: QF06_06120.
Step 8: LL-2,6-Diaminoheptanedioate <=> meso-2,6-Diaminoheptanedioate (R02735, EC 5.1.1.7). Catalysed by diaminopimelate epimerase: QF06_14400.
Step 9: meso-2,6-Diaminoheptanedioate <=> L-Lysine. meso-2,6-Diaminoheptanedioate <=> L-Lysine + CO2 (R00451, EC 4.1.1.20). Catalysed by diaminopimelate decarboxylase: QF06_09865.

[Methionine biosynthesis, aspartate => homoserine => methionine (module M00017, complete in this genome)]
Step 1: L-Aspartate <=> 4-Phospho-L-aspartate. Reaction R00480 (QF06_00865, QF06_07430, QF06_12440), as in step 1 of module M00525.
Step 2: 4-Phospho-L-aspartate <=> L-Aspartate 4-semialdehyde. Reaction R02291 (QF06_07425), as in step 2 of module M00525.
Step 3: L-Aspartate 4-semialdehyde <=> L-Homoserine. L-Homoserine + NAD+ <=> L-Aspartate 4-semialdehyde + NADH + H+ (R01773, EC 1.1.1.3). Catalysed by homoserine dehydrogenase: QF06_14445. Alternatively: L-Homoserine + NADP+ <=> L-Aspartate 4-semialdehyde + NADPH + H+ (R01775, EC 1.1.1.3). Catalysed by homoserine dehydrogenase: QF06_14445.
Step 4: L-Homoserine <=> O-Succinyl-L-homoserine. Succinyl-CoA + L-Homoserine <=> CoA + O-Succinyl-L-homoserine (R01777, EC 2.3.1.46). Catalysed by homoserine O-succinyltransferase/O-acetyltransferase: QF06_09160.
Step 5: O-Succinyl-L-homoserine <=> L-Cystathionine. O-Succinyl-L-homoserine + L-Cysteine <=> L-Cystathionine + Succinate (R03260, EC 2.5.1.48). Catalysed by cystathionine gamma-synthase: QF06_04890.
Step 6: From the product of step 3: L-Homoserine <=> O-Phospho-L-homoserine. ATP + L-Homoserine <=> ADP + O-Phospho-L-homoserine (R01771, EC 2.7.1.39). Catalysed by homoserine kinase: QF06_14435.
Step 7: O-Phospho-L-homoserine <=> L-Cystathionine. Reaction R13363. No gene is listed for this step.
Step 8: L-Cystathionine <=> L-Homocysteine. L-Cystathionine + H2O <=> L-Homocysteine + Ammonia + Pyruvate (R01286, EC 4.4.1.13). Catalysed by cysteine-S-conjugate beta-lyase: QF06_04895; cysteine-S-conjugate beta-lyase: QF06_14045.
Step 9: L-Homocysteine <=> L-Methionine. 5-Methyltetrahydrofolate + L-Homocysteine <=> Tetrahydrofolate + L-Methionine (R00946, EC 2.1.1.13). Catalysed by methionine synthase / methylenetetrahydrofolate reductase (NADH): QF06_04440. Alternatively: 5-Methyltetrahydropteroyltri-L-glutamate + L-Homocysteine <=> Tetrahydropteroyltri-L-glutamate + L-Methionine (R04405, EC 2.1.1.14). Catalysed by 5-methyltetrahydropteroyltriglutamate--homocysteine methyltransferase: QF06_05610.

[Riboflavin biosynthesis, plants and bacteria, GTP => riboflavin/FMN/FAD (module M00125, complete in this genome)]
Step 1: GTP <=> 2,5-Diamino-6-(5-phospho-D-ribosylamino)pyrimidin-4(3H)-one. GTP + 4 H2O <=> Formate + 2,5-Diamino-6-(5-phospho-D-ribosylamino)pyrimidin-4(3H)-one + 2 Orthophosphate (R00425, EC 3.5.4.25). Catalysed by 3,4-dihydroxy 2-butanone 4-phosphate synthase / GTP cyclohydrolase II: QF06_09820.
Step 2: 2,5-Diamino-6-(5-phospho-D-ribosylamino)pyrimidin-4(3H)-one <=> 5-Amino-6-(5'-phosphoribosylamino)uracil. 2,5-Diamino-6-(5-phospho-D-ribosylamino)pyrimidin-4(3H)-one + H2O <=> 5-Amino-6-(5'-phosphoribosylamino)uracil + Ammonia (R03459, EC 3.5.4.26). Catalysed by diaminohydroxyphosphoribosylaminopyrimidine deaminase / 5-amino-6-(5-phosphoribosylamino)uracil reductase: QF06_09830.
Step 3: 5-Amino-6-(5'-phosphoribosylamino)uracil <=> 5-Amino-6-(5'-phospho-D-ribitylamino)uracil. 5-Amino-6-(5'-phospho-D-ribitylamino)uracil + NADP+ <=> 5-Amino-6-(5'-phosphoribosylamino)uracil + NADPH + H+ (R03458, EC 1.1.1.193). Catalysed by diaminohydroxyphosphoribosylaminopyrimidine deaminase / 5-amino-6-(5-phosphoribosylamino)uracil reductase: QF06_09830.
Step 4: 5-Amino-6-(5'-phospho-D-ribitylamino)uracil <=> 5-Amino-6-(1-D-ribitylamino)uracil. 5-Amino-6-(5'-phospho-D-ribitylamino)uracil + H2O <=> 5-Amino-6-(1-D-ribitylamino)uracil + Orthophosphate (R07280, EC 3.1.3.104). Catalysed by 5-amino-6-(5-phospho-D-ribitylamino)uracil phosphatase: QF06_00995, QF06_04510, QF06_16345.
Step 5: New starting compound: D-Ribulose 5-phosphate <=> L-3,4-Dihydroxybutan-2-one 4-phosphate. D-Ribulose 5-phosphate <=> L-3,4-Dihydroxybutan-2-one 4-phosphate + Formate (R07281, EC 4.1.99.12). Catalysed by 3,4-dihydroxy 2-butanone 4-phosphate synthase / GTP cyclohydrolase II: QF06_09820.
Step 6: 5-Amino-6-(1-D-ribitylamino)uracil + L-3,4-Dihydroxybutan-2-one 4-phosphate <=> 6,7-Dimethyl-8-(D-ribityl)lumazine. 5-Amino-6-(1-D-ribitylamino)uracil + L-3,4-Dihydroxybutan-2-one 4-phosphate <=> 6,7-Dimethyl-8-(D-ribityl)lumazine + 2 H2O + Orthophosphate (R04457, EC 2.5.1.78). Catalysed by 6,7-dimethyl-8-ribityllumazine synthase: ribH (QF06_09815).
Step 7: 6,7-Dimethyl-8-(D-ribityl)lumazine <=> Riboflavin. 2 6,7-Dimethyl-8-(D-ribityl)lumazine <=> Riboflavin + 5-Amino-6-(1-D-ribitylamino)uracil (R00066, EC 2.5.1.9). Catalysed by riboflavin synthase: QF06_09825.
Step 8: Riboflavin <=> FMN. ATP + Riboflavin <=> ADP + FMN (R00549, EC 2.7.1.26). Catalysed by riboflavin kinase: QF06_12860; riboflavin kinase / FMN adenylyltransferase: QF06_07385.
Step 9: FMN <=> FAD. ATP + FMN <=> Diphosphate + FAD (R00161, EC 2.7.7.2). Catalysed by riboflavin kinase / FMN adenylyltransferase: QF06_07385.

[Gluconeogenesis, oxaloacetate => fructose-6P (module M00003, complete in this genome)]
Step 1: Oxaloacetate <=> Phosphoenolpyruvate. ATP + Oxaloacetate <=> ADP + Phosphoenolpyruvate + CO2 (R00341, EC 4.1.1.49). Catalysed by phosphoenolpyruvate carboxykinase (ATP): QF06_13470.
Step 2: Phosphoenolpyruvate <=> 2-Phospho-D-glycerate. 2-Phospho-D-glycerate <=> Phosphoenolpyruvate + H2O (R00658, EC 4.2.1.11). Catalysed by enolase 1/2/3: eno (QF06_15330).
Step 3: 2-Phospho-D-glycerate <=> 3-Phospho-D-glycerate (R01518, EC 5.4.2.12). Catalysed by 2,3-bisphosphoglycerate-independent phosphoglycerate mutase: QF06_15335.
Step 4: 3-Phospho-D-glycerate <=> 3-Phospho-D-glyceroyl phosphate. ATP + 3-Phospho-D-glycerate <=> ADP + 3-Phospho-D-glyceroyl phosphate (R01512, EC 2.7.2.3). Catalysed by phosphoglycerate kinase: pgk (QF06_15345).
Step 5: 3-Phospho-D-glyceroyl phosphate <=> D-Glyceraldehyde 3-phosphate. D-Glyceraldehyde 3-phosphate + Orthophosphate + NAD+ <=> 3-Phospho-D-glyceroyl phosphate + NADH + H+ (R01061, EC 1.2.1.12, 1.2.1.59). Catalysed by glyceraldehyde 3-phosphate dehydrogenase (phosphorylating): QF06_15350; glyceraldehyde-3-phosphate dehydrogenase (NAD(P)+) (phosphorylating): QF06_12710. Alternatively: D-Glyceraldehyde 3-phosphate + Orthophosphate + NADP+ <=> 3-Phospho-D-glyceroyl phosphate + NADPH + H+ (R01063, EC 1.2.1.59). Catalysed by glyceraldehyde-3-phosphate dehydrogenase (NAD(P)+) (phosphorylating): QF06_12710.
Step 6: D-Glyceraldehyde 3-phosphate <=> Glycerone phosphate (R01015, EC 5.3.1.1). Catalysed by triosephosphate isomerase (TIM): tpiA (QF06_15340).
Step 7: Glycerone phosphate + D-Glyceraldehyde 3-phosphate <=> D-Fructose 1,6-bisphosphate. D-Fructose 1,6-bisphosphate <=> Glycerone phosphate + D-Glyceraldehyde 3-phosphate (R01068, EC 4.1.2.13). Catalysed by fructose-bisphosphate aldolase, class II: QF06_16970.
Step 8: D-Fructose 1,6-bisphosphate <=> D-Fructose 6-phosphate. D-Fructose 1,6-bisphosphate + H2O <=> D-Fructose 6-phosphate + Orthophosphate (R00762, EC 3.1.3.11). Catalysed by fructose-1,6-bisphosphatase II: glpX (QF06_16955); fructose-1,6-bisphosphatase III: QF06_18565.

[Menaquinone biosynthesis, chorismate (+ polyprenyl-PP) => menaquinol (module M00116, complete in this genome)]
Step 1: Chorismate <=> Isochorismate (R01717, EC 5.4.4.2). Catalysed by isochorismate synthase: QF06_14320; menaquinone-specific isochorismate synthase: QF06_13600.
Step 2: Isochorismate <=> 2-Succinyl-5-enolpyruvyl-6-hydroxy-3-cyclohexene-1-carboxylate. Isochorismate + 2-Oxoglutarate <=> 2-Succinyl-5-enolpyruvyl-6-hydroxy-3-cyclohexene-1-carboxylate + CO2 (R08165, EC 2.2.1.9). Catalysed by 2-succinyl-5-enolpyruvyl-6-hydroxy-3-cyclohexene-1-carboxylate synthase: QF06_13595.
Step 3: 2-Succinyl-5-enolpyruvyl-6-hydroxy-3-cyclohexene-1-carboxylate <=> (1R,6R)-6-Hydroxy-2-succinylcyclohexa-2,4-diene-1-carboxylate. 2-Succinyl-5-enolpyruvyl-6-hydroxy-3-cyclohexene-1-carboxylate <=> (1R,6R)-6-Hydroxy-2-succinylcyclohexa-2,4-diene-1-carboxylate + Pyruvate (R08166, EC 4.2.99.20). Catalysed by 2-succinyl-6-hydroxy-2,4-cyclohexadiene-1-carboxylate synthase: QF06_13590.
Step 4: (1R,6R)-6-Hydroxy-2-succinylcyclohexa-2,4-diene-1-carboxylate <=> 2-Succinylbenzoate. 2-Succinylbenzoate + H2O <=> (1R,6R)-6-Hydroxy-2-succinylcyclohexa-2,4-diene-1-carboxylate (R04031, EC 4.2.1.113). Catalysed by o-succinylbenzoate synthase: QF06_13575.
Step 5: 2-Succinylbenzoate <=> 2-Succinylbenzoyl-CoA. ATP + 2-Succinylbenzoate + CoA <=> AMP + Diphosphate + 2-Succinylbenzoyl-CoA (R04030, EC 6.2.1.26). Catalysed by o-succinylbenzoate---CoA ligase: QF06_13580.
Step 6: 2-Succinylbenzoyl-CoA <=> 1,4-Dihydroxy-2-naphthoyl-CoA. 2-Succinylbenzoyl-CoA <=> 1,4-Dihydroxy-2-naphthoyl-CoA + H2O (R07263, EC 4.1.3.36). Catalysed by naphthoate synthase: QF06_13585.
Step 7: 1,4-Dihydroxy-2-naphthoyl-CoA <=> 1,4-Dihydroxy-2-naphthoate. 1,4-Dihydroxy-2-naphthoyl-CoA + H2O <=> 1,4-Dihydroxy-2-naphthoate + CoA (R07262, EC 3.1.2.28). Catalysed by 1,4-dihydroxy-2-naphthoyl-CoA hydrolase: QF06_14165.
Step 8: 1,4-Dihydroxy-2-naphthoate + all-trans-Polyprenyl diphosphate <=> Demethylmenaquinol. all-trans-Polyprenyl diphosphate + 1,4-Dihydroxy-2-naphthoate <=> Demethylmenaquinol + Diphosphate + CO2 (R10757, EC 2.5.1.74). Catalysed by 1,4-dihydroxy-2-naphthoate polyprenyltransferase: QF06_17710.
Step 9: Demethylmenaquinol <=> Menaquinol. Demethylmenaquinol + S-Adenosyl-L-methionine <=> Menaquinol + S-Adenosyl-L-homocysteine (R09736, EC 2.1.1.163). Catalysed by demethylmenaquinone methyltransferase / 2-methoxy-6-polyprenyl-1,4-benzoquinol methylase: QF06_09570.

[C5 isoprenoid biosynthesis, non-mevalonate pathway (module M00096, complete in this genome)]
Step 1: D-Glyceraldehyde 3-phosphate + Pyruvate <=> 1-Deoxy-D-xylulose 5-phosphate. Pyruvate + D-Glyceraldehyde 3-phosphate <=> 1-Deoxy-D-xylulose 5-phosphate + CO2 (R05636, EC 2.2.1.7). Catalysed by 1-deoxy-D-xylulose-5-phosphate synthase: QF06_10325.
Step 2: 1-Deoxy-D-xylulose 5-phosphate <=> 2-C-Methyl-D-erythritol 4-phosphate. 2-C-Methyl-D-erythritol 4-phosphate + NADP+ <=> 1-Deoxy-D-xylulose 5-phosphate + NADPH + H+ (R05688, EC 1.1.1.267). Catalysed by 1-deoxy-D-xylulose-5-phosphate reductoisomerase: QF06_07305.
Step 3: 2-C-Methyl-D-erythritol 4-phosphate <=> 4-(Cytidine 5'-diphospho)-2-C-methyl-D-erythritol. 2-C-Methyl-D-erythritol 4-phosphate + CTP <=> 4-(Cytidine 5'-diphospho)-2-C-methyl-D-erythritol + Diphosphate (R05633, EC 2.7.7.60). Catalysed by 2-C-methyl-D-erythritol 4-phosphate cytidylyltransferase: QF06_19525.
Step 4: 4-(Cytidine 5'-diphospho)-2-C-methyl-D-erythritol <=> 2-Phospho-4-(cytidine 5'-diphospho)-2-C-methyl-D-erythritol. 4-(Cytidine 5'-diphospho)-2-C-methyl-D-erythritol + ATP <=> 2-Phospho-4-(cytidine 5'-diphospho)-2-C-methyl-D-erythritol + ADP (R05634, EC 2.7.1.148). Catalysed by 4-diphosphocytidyl-2-C-methyl-D-erythritol kinase: ipk (QF06_19235).
Step 5: 2-Phospho-4-(cytidine 5'-diphospho)-2-C-methyl-D-erythritol <=> 2-C-Methyl-D-erythritol 2,4-cyclodiphosphate. 2-Phospho-4-(cytidine 5'-diphospho)-2-C-methyl-D-erythritol <=> 2-C-Methyl-D-erythritol 2,4-cyclodiphosphate + CMP (R05637, EC 4.6.1.12). Catalysed by 2-C-methyl-D-erythritol 2,4-cyclodiphosphate synthase: QF06_19530.
Step 6: 2-C-Methyl-D-erythritol 2,4-cyclodiphosphate <=> 1-Hydroxy-2-methyl-2-butenyl 4-diphosphate. 2-C-Methyl-D-erythritol 2,4-cyclodiphosphate + 2 Reduced ferredoxin <=> 1-Hydroxy-2-methyl-2-butenyl 4-diphosphate + H2O + 2 Oxidized ferredoxin (R08689, EC 1.17.7.1). Catalysed by (E)-4-hydroxy-3-methylbut-2-enyl-diphosphate synthase: QF06_10720. Alternatively: 1-Hydroxy-2-methyl-2-butenyl 4-diphosphate + H2O + Oxidized flavodoxin <=> 2-C-Methyl-D-erythritol 2,4-cyclodiphosphate + Reduced flavodoxin (R10859, EC 1.17.7.3). Catalysed by (E)-4-hydroxy-3-methylbut-2-enyl-diphosphate synthase: QF06_10720.
Step 7: 1-Hydroxy-2-methyl-2-butenyl 4-diphosphate <=> Isopentenyl diphosphate. 1-Hydroxy-2-methyl-2-butenyl 4-diphosphate + 2 Reduced ferredoxin + 2 H+ <=> Isopentenyl diphosphate + 2 Oxidized ferredoxin + H2O (R05884, EC 1.17.7.4). Catalysed by 4-hydroxy-3-methylbut-2-en-1-yl diphosphate reductase: QF06_10765.
Step 8: Isopentenyl diphosphate <=> Dimethylallyl diphosphate (R01123, EC 5.3.3.2). Catalysed by isopentenyl-diphosphate Delta-isomerase: QF06_09635.

[Heme biosynthesis, bacteria, glutamyl-tRNA => coproporphyrin III => heme (module M00926, complete in this genome)]
Step 1: L-Glutamyl-tRNA(Glu) <=> (S)-4-Amino-5-oxopentanoate. L-Glutamyl-tRNA(Glu) + NADPH + H+ <=> (S)-4-Amino-5-oxopentanoate + tRNA(Glu) + NADP+ (R04109, EC 1.2.1.70). Catalysed by glutamyl-tRNA reductase: QF06_12285.
Step 2: (S)-4-Amino-5-oxopentanoate <=> 5-Aminolevulinate. 5-Aminolevulinate <=> (S)-4-Amino-5-oxopentanoate (R02272, EC 5.4.3.8). Catalysed by glutamate-1-semialdehyde 2,1-aminomutase: QF06_03190, QF06_12260.
Step 3: 5-Aminolevulinate <=> Porphobilinogen. 2 5-Aminolevulinate <=> Porphobilinogen + 2 H2O (R00036, EC 4.2.1.24). Catalysed by porphobilinogen synthase: QF06_12265.
Step 4: Porphobilinogen <=> Hydroxymethylbilane. 4 Porphobilinogen + H2O <=> Hydroxymethylbilane + 4 Ammonia (R00084, EC 2.5.1.61). Catalysed by hydroxymethylbilane synthase: QF06_12275.
Step 5: Hydroxymethylbilane <=> Uroporphyrinogen III. Hydroxymethylbilane <=> Uroporphyrinogen III + H2O (R03165, EC 4.2.1.75). Catalysed by uroporphyrinogen-III synthase: QF06_05110, QF06_12270; uroporphyrinogen III methyltransferase / synthase: QF06_00595.
Step 6: Uroporphyrinogen III <=> Coproporphyrinogen III. Uroporphyrinogen III <=> Coproporphyrinogen III + 4 CO2 (R03197, EC 4.1.1.37). Catalysed by uroporphyrinogen decarboxylase: QF06_03990.
Step 7: Coproporphyrinogen III <=> Coproporphyrin III. Coproporphyrinogen III + 3 Oxygen <=> Coproporphyrin III + 3 Hydrogen peroxide (R04178, EC 1.3.3.15). Catalysed by protoporphyrinogen/coproporphyrinogen III oxidase: QF06_04000.
Step 8: Coproporphyrin III <=> Fe-coproporphyrin III. Fe-coproporphyrin III + 2 H+ <=> Coproporphyrin III + Fe2+ (R11329, EC 4.99.1.9). Catalysed by protoporphyrin/coproporphyrin ferrochelatase: QF06_03995.
Step 9: Fe-coproporphyrin III <=> Heme. Fe-coproporphyrin III + 2 Hydrogen peroxide <=> Heme + 2 CO2 + 4 H2O (R11522, EC 1.3.98.5). Catalysed by hydrogen peroxide-dependent heme synthase: QF06_17275.

[Thiamine biosynthesis, prokaryotes, AIR (+ DXP/glycine) => TMP/TPP (module M00895, complete in this genome)]
Step 1: Sulfur-carrier protein <=> Adenylyl-[sulfur-carrier protein]. Sulfur-carrier protein + ATP <=> Adenylyl-[sulfur-carrier protein] + Diphosphate (R07459, EC 2.7.7.73). Catalysed by sulfur carrier protein ThiS adenylyltransferase: QF06_04800.
Step 2: Adenylyl-[sulfur-carrier protein] <=> Thiocarboxy-[sulfur-carrier protein]. [Enzyme]-S-sulfanylcysteine + Adenylyl-[sulfur-carrier protein] + Reduced acceptor <=> AMP + Thiocarboxy-[sulfur-carrier protein] + [Enzyme]-cysteine + Acceptor (R07461, EC 2.8.1.4). Catalysed by tRNA uracil 4-sulfurtransferase: QF06_12995.
Step 3: New starting compound: Glycine <=> Iminoglycine. Glycine + Oxygen <=> Iminoglycine + Hydrogen peroxide (R07463, EC 1.4.3.19). Catalysed by glycine oxidase: QF06_04785.
Step 4: 1-Deoxy-D-xylulose 5-phosphate + Iminoglycine + Thiocarboxy-[sulfur-carrier protein] <=> 2-[(2R,5Z)-2-Carboxy-4-methylthiazol-5(2H)-ylidene]ethyl phosphate. 1-Deoxy-D-xylulose 5-phosphate + Iminoglycine + Thiocarboxy-[sulfur-carrier protein] <=> 2-[(2R,5Z)-2-Carboxy-4-methylthiazol-5(2H)-ylidene]ethyl phosphate + Sulfur-carrier protein + 2 H2O (R10247, EC 2.8.1.10). Catalysed by thiazole synthase: QF06_04795.
Step 5: 2-[(2R,5Z)-2-Carboxy-4-methylthiazol-5(2H)-ylidene]ethyl phosphate <=> 2-(2-Carboxy-4-methylthiazol-5-yl)ethyl phosphate (R09977, EC 5.3.99.10). Catalysed by thiazole tautomerase (transcriptional regulator TenI): QF06_04780.
Step 6: New starting compound: Aminoimidazole ribotide <=> 4-Amino-2-methyl-5-(phosphooxymethyl)pyrimidine. Aminoimidazole ribotide + S-Adenosyl-L-methionine <=> 4-Amino-2-methyl-5-(phosphooxymethyl)pyrimidine + 5'-Deoxyadenosine + L-Methionine + Formate + CO (R03472, EC 4.1.99.17). Catalysed by phosphomethylpyrimidine synthase: QF06_03325.
Step 7: 4-Amino-2-methyl-5-(phosphooxymethyl)pyrimidine <=> 4-Amino-5-hydroxymethyl-2-methylpyrimidine diphosphate. ATP + 4-Amino-2-methyl-5-(phosphooxymethyl)pyrimidine <=> ADP + 4-Amino-5-hydroxymethyl-2-methylpyrimidine diphosphate (R04509, EC 2.7.4.7). Catalysed by hydroxymethylpyrimidine/phosphomethylpyrimidine kinase: QF06_04805.
Step 8: 4-Amino-5-hydroxymethyl-2-methylpyrimidine diphosphate + 2-(2-Carboxy-4-methylthiazol-5-yl)ethyl phosphate <=> Thiamin monophosphate. 4-Amino-5-hydroxymethyl-2-methylpyrimidine diphosphate + 2-(2-Carboxy-4-methylthiazol-5-yl)ethyl phosphate <=> Thiamin monophosphate + Diphosphate + CO2 (R10712, EC 2.5.1.3). Catalysed by thiamine-phosphate pyrophosphorylase: thiE (QF06_17590).
Step 9: Thiamin monophosphate <=> Thiamin diphosphate. ATP + Thiamin monophosphate <=> ADP + Thiamin diphosphate (R00617, EC 2.7.4.16). Catalysed by thiamine-monophosphate kinase: QF06_01905.

[Deoxyribonucleotide biosynthesis, ADP/GDP/CDP/UDP => dATP/dGTP/dCTP/dUTP (module M00053, complete in this genome)]
Step 1: ADP <=> dADP. dADP + Thioredoxin disulfide + H2O <=> Thioredoxin + ADP (R02017, EC 1.17.4.1). Catalysed by ribonucleoside-diphosphate reductase alpha chain: QF06_07740, QF06_20505; ribonucleoside-diphosphate reductase beta chain: QF06_07745, QF06_20510.
Step 2: dADP <=> dATP. ATP + dADP <=> ADP + dATP (R01137, EC 2.7.4.6). Catalysed by nucleoside-diphosphate kinase: QF06_09560.
Step 3: New starting compound: GDP <=> dGDP. dGDP + Thioredoxin disulfide + H2O <=> GDP + Thioredoxin (R02019, EC 1.17.4.1). Catalysed by ribonucleoside-diphosphate reductase alpha chain: QF06_07740, QF06_20505; ribonucleoside-diphosphate reductase beta chain: QF06_07745, QF06_20510.
Step 4: dGDP <=> dGTP. ATP + dGDP <=> ADP + dGTP (R01857, EC 2.7.4.6). Catalysed by nucleoside-diphosphate kinase: QF06_09560.
Step 5: New starting compound: CDP <=> dCDP. dCDP + Thioredoxin disulfide + H2O <=> Thioredoxin + CDP (R02024, EC 1.17.4.1). Catalysed by ribonucleoside-diphosphate reductase alpha chain: QF06_07740, QF06_20505; ribonucleoside-diphosphate reductase beta chain: QF06_07745, QF06_20510.
Step 6: dCDP <=> dCTP. ATP + dCDP <=> ADP + dCTP (R02326, EC 2.7.4.6). Catalysed by nucleoside-diphosphate kinase: QF06_09560.
Step 7: New starting compound: UDP <=> dUDP. dUDP + Thioredoxin disulfide + H2O <=> Thioredoxin + UDP (R02018, EC 1.17.4.1). Catalysed by ribonucleoside-diphosphate reductase alpha chain: QF06_07740, QF06_20505; ribonucleoside-diphosphate reductase beta chain: QF06_07745, QF06_20510.
Step 8: dUDP <=> dUTP. ATP + dUDP <=> ADP + dUTP (R02331, EC 2.7.4.6). Catalysed by nucleoside-diphosphate kinase: QF06_09560.

[Siroheme biosynthesis, glutamyl-tRNA => siroheme (module M00846, complete in this genome)]
Step 1: L-Glutamyl-tRNA(Glu) <=> (S)-4-Amino-5-oxopentanoate. Reaction R04109 (QF06_12285), as in step 1 of module M00926.
Step 2: (S)-4-Amino-5-oxopentanoate <=> 5-Aminolevulinate. Reaction R02272 (QF06_03190, QF06_12260), as in step 2 of module M00926.
Step 3: 5-Aminolevulinate <=> Porphobilinogen. Reaction R00036 (QF06_12265), as in step 3 of module M00926.
Step 4: Porphobilinogen <=> Hydroxymethylbilane. Reaction R00084 (QF06_12275), as in step 4 of module M00926.
Step 5: Hydroxymethylbilane <=> Uroporphyrinogen III. Reaction R03165 (QF06_05110, QF06_12270, QF06_00595), as in step 5 of module M00926.
Step 6: Uroporphyrinogen III <=> Precorrin 2. 2 S-Adenosyl-L-methionine + Uroporphyrinogen III <=> 2 S-Adenosyl-L-homocysteine + Precorrin 2 (R03194, EC 2.1.1.107). Catalysed by uroporphyrin-III C-methyltransferase: QF06_06830; uroporphyrinogen III methyltransferase / synthase: QF06_00595.
Step 7: Precorrin 2 <=> Sirohydrochlorin. Precorrin 2 + NAD+ <=> Sirohydrochlorin + NADH + H+ (R03947, EC 1.3.1.76). Catalysed by precorrin-2 dehydrogenase: QF06_06840.
Step 8: Sirohydrochlorin <=> Siroheme. Siroheme + 2 H+ <=> Fe2+ + Sirohydrochlorin (R02864, EC 4.99.1.4). Catalysed by sirohydrochlorin ferrochelatase: QF06_06835.

[PreQ1 biosynthesis, GTP => 7-Aminomethyl-7-deazaguanine (module M00988, complete in this genome)]
Step 1: GTP <=> Formamidopyrimidine nucleoside triphosphate. Reaction R00428 (QF06_09585, QF06_00625), as in step 1 of module M00126.
Step 2: Formamidopyrimidine nucleoside triphosphate <=> 2,5-Diaminopyrimidine nucleoside triphosphate. Reaction R05046 (QF06_09585, QF06_00625), as in step 2 of module M00126.
Step 3: 2,5-Diaminopyrimidine nucleoside triphosphate <=> 2,5-Diamino-6-(5'-triphosphoryl-3',4'-trihydroxy-2'-oxopentyl)-amino-4-oxopyrimidine. Reaction R05048 (QF06_09585, QF06_00625), as in step 3 of module M00126.
Step 4: 2,5-Diamino-6-(5'-triphosphoryl-3',4'-trihydroxy-2'-oxopentyl)-amino-4-oxopyrimidine <=> 7,8-Dihydroneopterin 3'-triphosphate. Reaction R04639 (QF06_09585, QF06_00625), as in step 4 of module M00126.
Step 5: 7,8-Dihydroneopterin 3'-triphosphate <=> 6-Carboxy-5,6,7,8-tetrahydropterin. 7,8-Dihydroneopterin 3'-triphosphate + H2O <=> 6-Carboxy-5,6,7,8-tetrahydropterin + Acetaldehyde + Triphosphate (R09959, EC 4.1.2.50). Catalysed by 6-pyruvoyltetrahydropterin/6-carboxytetrahydropterin synthase: QF06_05875.
Step 6: 6-Carboxy-5,6,7,8-tetrahydropterin <=> 7-Carboxy-7-carbaguanine. 6-Carboxy-5,6,7,8-tetrahydropterin <=> 7-Carboxy-7-carbaguanine + Ammonia (R10002, EC 4.3.99.3). Catalysed by 7-carboxy-7-deazaguanine synthase: QF06_05880.
Step 7: 7-Carboxy-7-carbaguanine <=> 7-Cyano-7-carbaguanine. 2 ATP + Ammonia + 7-Carboxy-7-carbaguanine <=> 2 AMP + 2 Diphosphate + 7-Cyano-7-carbaguanine (R09978, EC 6.3.4.20). Catalysed by 7-cyano-7-deazaguanine synthase: QF06_05870.
Step 8: 7-Cyano-7-carbaguanine <=> 7-Aminomethyl-7-carbaguanine. 7-Aminomethyl-7-carbaguanine + 2 NADP+ <=> 7-Cyano-7-carbaguanine + 2 NADPH + 2 H+ (R07605, EC 1.7.1.13). Catalysed by 7-cyano-7-deazaguanine reductase: QF06_05885.

[Shikimate pathway, phosphoenolpyruvate + erythrose-4P => chorismate (module M00022, complete in this genome)]
Step 1: Phosphoenolpyruvate + D-Erythrose 4-phosphate <=> 2-Dehydro-3-deoxy-D-arabino-heptonate 7-phosphate. Phosphoenolpyruvate + D-Erythrose 4-phosphate + H2O <=> 2-Dehydro-3-deoxy-D-arabino-heptonate 7-phosphate + Orthophosphate (R01826, EC 2.5.1.54). Catalysed by 3-deoxy-7-phosphoheptulonate synthase / chorismate mutase: QF06_13080.
Step 2: 2-Dehydro-3-deoxy-D-arabino-heptonate 7-phosphate <=> 3-Dehydroquinate. 2-Dehydro-3-deoxy-D-arabino-heptonate 7-phosphate <=> 3-Dehydroquinate + Orthophosphate (R03083, EC 4.2.3.4). Catalysed by 3-dehydroquinate synthase: QF06_09545.
Step 3: 3-Dehydroquinate <=> 3-Dehydroshikimate. 3-Dehydroquinate <=> 3-Dehydroshikimate + H2O (R03084, EC 4.2.1.10). Catalysed by 3-dehydroquinate dehydratase I: QF06_09730; 3-dehydroquinate dehydratase II: QF06_10425.
Step 4: 3-Dehydroshikimate <=> Shikimate. Shikimate + NADP+ <=> 3-Dehydroshikimate + NADPH + H+ (R02413, EC 1.1.1.25). Catalysed by shikimate dehydrogenase: QF06_11015.
Step 5: Shikimate <=> Shikimate 3-phosphate. ATP + Shikimate <=> ADP + Shikimate 3-phosphate (R02412, EC 2.7.1.71). Catalysed by shikimate kinase: QF06_00530.
Step 6: Shikimate 3-phosphate <=> 5-O-(1-Carboxyvinyl)-3-phosphoshikimate. Phosphoenolpyruvate + Shikimate 3-phosphate <=> Orthophosphate + 5-O-(1-Carboxyvinyl)-3-phosphoshikimate (R03460, EC 2.5.1.19). Catalysed by 3-phosphoshikimate 1-carboxyvinyltransferase: QF06_09495.
Step 7: 5-O-(1-Carboxyvinyl)-3-phosphoshikimate <=> Chorismate. 5-O-(1-Carboxyvinyl)-3-phosphoshikimate <=> Chorismate + Orthophosphate (R01714, EC 4.2.3.5). Catalysed by chorismate synthase: QF06_09550.

[UDP-MurNAc biosynthesis, Fru-6P => UDP-MurNAc (module M00995, complete in this genome)]
Step 1: D-Fructose 6-phosphate <=> D-Glucosamine 6-phosphate. L-Glutamine + D-Fructose 6-phosphate <=> L-Glutamate + D-Glucosamine 6-phosphate (R00768, EC 2.6.1.16). Catalysed by glutamine---fructose-6-phosphate transaminase (isomerizing): QF06_20100.
